# Cardiolipin Biosynthesis CL(12:0/17:0/18:0/a-25:0) (SMP0190907, PW192599)

Organism: Homo sapiens
Category: Metabolite Pathway / Metabolic

## Description
Cardiolipin (CL) is an important component of the inner mitochondrial membrane where it constitutes about 20% of the total lipid composition. It is essential for the optimal function of numerous enzymes that are involved in mitochondrial energy metabolism (Wikipedia). Cardiolipin biosynthesis occurs mainly in the mitochondria, but there also exists an alternative synthesis route for CDP-diacylglycerol that takes place in the endoplasmic reticulum. This second route may supplement this pathway. All membrane-localized enzymes are coloured dark green in the image. First, dihydroxyacetone phosphate (or glycerone phosphate) from glycolysis is used by the cytosolic enzyme glycerol-3-phosphate dehydrogenase [NAD(+)] to synthesize sn-glycerol 3-phosphate. Second, the mitochondrial outer membrane enzyme glycerol-3-phosphate acyltransferase esterifies an acyl-group to the sn-1 position of sn-glycerol 3-phosphate to form 1-acyl-sn-glycerol 3-phosphate (lysophosphatidic acid or LPA). Third, the enzyme 1-acyl-sn-glycerol-3-phosphate acyltransferase converts LPA into phosphatidic acid (PA or 1,2-diacyl-sn-glycerol 3-phosphate) by esterifying an acyl-group to the sn-2 position of the glycerol backbone. PA is then transferred to the inner mitochondrial membrane to continue cardiolipin synthesis. Fourth, magnesium-dependent phosphatidate cytidylyltransferase catalyzes the conversion of PA into CDP-diacylglycerol. Fifth, CDP-diacylglycerol--glycerol-3-phosphate 3-phosphatidyltransferase synthesizes phosphatidylglycerophosphate (PGP). Sixth, phosphatidylglycerophosphatase and protein-tyrosine phosphatase dephosphorylates PGP to form phosphatidylglycerol (PG). Last, cardiolipin synthase catalyzes the synthesis of cardiolipin by transferring a phosphatidyl group from a second CDP-diacylglycerol to PG. It requires a divalent metal cation cofactor.

## References
PMID 16678169, PMID 21173190, PMID 22409430, PMID 18238778, PMID 24549054, PMID 7772607, PMID 14702039, PMID 17974005